One subsystem of AGORA2 Staphylococcus aureus subsp aureus 21331, a genome-scale metabolic model of Staphylococcus aureus subsp aureus 21331, version 2.01: 3 reactions and 1 gene.

reaction | equation | compartment | EC | gene rule | PMID
Myo-Inositol 1-Phosphatase | Water + 1D-myo-inositol 1-phosphate(2-) → myo-inositol + hydrogenphosphate | cytosol | 3.1.3.25 | SA21331_RS05900 | -
Myo-Inositol 3-Phosphatase | Water + 1D-myo-inositol 3-phosphate(2-) → myo-inositol + hydrogenphosphate | cytosol | 3.1.3.25 | SA21331_RS05900 | -
Myo-Inositol 4-Phosphatase | Water + 1D-myo-inositol 4-phosphate(2-) → myo-inositol + hydrogenphosphate | cytosol | 3.1.3.25 | SA21331_RS05900 | -

Subsystem: Inositol phosphate metabolism